Drug metabolism - cytochrome P450 in Helicobacter pylori oki128
Subsystem of 1382922.3 (emmamglass/PATHGENN), a genome-scale metabolic model of Helicobacter pylori oki128. It holds 3 reactions and 1 gene.
The model file names no subsystems; reactions are grouped by the subsystem or pathway that their identifiers have in BiGG, VMH, KEGG or MetaCyc, so a group may be only a fragment of its pathway.
Gene identifiers with a prefix, such as hya:HY04AAS1_1631, appear to be sequence matches in KEGG and can belong to other species.

- 2-Phenyl-1,3-propanediol monocarbamate + NAD <-> 3-Carbamoyl-2-phenylpropionaldehyde + NADH + H+ in the cytosol. 2-phenyl-1,3-propanediol monocarbamate:NAD+ oxidoreductase (EC 1.1.1.1), encoded by hya:HY04AAS1_1631.
- 4-Hydroxy-5-phenyltetrahydro-1,3-oxazin-2-one + NAD -> 5-Phenyl-1,3-oxazinane-2,4-dione + NADH + H+ in the cytosol. 4-hydroxy-5-phenyltetrahydro-1,3-oxazin-2-one:NAD+ oxidoreductase (EC 1.1.1.1), encoded by hya:HY04AAS1_1631.
- Aldophosphamide + NADH + H+ <-> Alcophosphamide + NAD in the cytosol. alcophosphamide:NAD+ oxidoreductase (EC 1.1.1.1), encoded by hya:HY04AAS1_1631.